Pathway: Proteasome - Actinoplanes sp. SE50/110
KEGG pathway ase03050
Organism: Actinoplanes sp. SE50/110 (Prokaryotes > Bacteria > Actinomycetota > Actinoplanes)
The steps and any description are KEGG's general ones. This genome's genes are matched to them by orthology.
Class: Genetic Information Processing > Folding, sorting and degradation

The proteasome is a protein-destroying apparatus involved in many essential cellular functions, such as regulation of cell cycle, cell differentiation, signal transduction pathways, antigen processing for appropriate immune responses, stress signaling, inflammatory responses, and apoptosis. It is capable of degrading a variety of cellular proteins in a rapid and timely fashion and most substrate proteins are modified by ubiquitin before their degradation by the proteasome. The proteasome is a large protein complex consisting of a proteolytic core called the 20S particle and ancillary factors that regulate its activity in various ways. The most common form is the 26S proteasome containing one 20S core particle and two 19S regulatory particles that enable the proteasome to degrade ubiquitinated proteins by an ATP-dependent mechanism. Another form is the immunoproteasome containing two 11S regulatory particles, PA28 alpha and PA28 beta, which are induced by interferon gamma under the conditions of intensified immune response. Other regulatory particles include PA28 gamma and PA200. Although PA28 gamma also belongs to a family of activators of the 20S proteasome, it is localized within the nucleus and forms a homoheptamer. PA28 gamma has been implicated in the regulation of cell cycle progression and apoptosis. PA200 has been identified as a large nuclear protein that stimulates proteasomal hydrolysis of peptides.

Genes
- prcA (ACPL_5242): proteasome alpha subunit [K03432; EC 3.4.25.1]
- prcB (ACPL_5243): proteasome beta subunit [K03433; EC 3.4.25.1]
- arc (ACPL_5247): proteasome-associated ATPase [K13527]
